Valine, leucine, and isoleucine metabolism in Salmonella enterica subsp enterica serovar Montevideo str 531954
Subsystem of AGORA2 Salmonella enterica subsp enterica serovar Montevideo str 531954, a genome-scale metabolic model of Salmonella enterica subsp enterica serovar Montevideo str 531954, version 2.01. It holds 34 reactions and 35 genes.

1. acyl-CoA dehydrogenase (Isobutiryl-CoA), EC 1.3.8.1
   2 isobutyryl-CoA(4-) + O2 => 2 2-Methylprop-2-enoyl-CoA + 2 H2O  (cytosol)
   Genes: SEEM954_RS27245

2. 2-Methylpropanoyl-coa[c]:(acceptor) 2,3-oxidoreductase, EC 1.3.8.1, 1.3.8.7, 1.3.99.12
   FAD + isobutyryl-CoA(4-) <=> 2-Methylprop-2-enoyl-CoA + FADH2  (cytosol)
   Genes: SEEM954_RS30980

3. (2S)-alpha-Leucine 2,3-aminomutase
   L-leucine <=> (3R)-beta-Leucine  (cytosol)
   Genes: SEEM954_RS38495

4. dihydroxy-acid dehydratase (2,3-dihydroxy-3-methylbutanoate), EC 4.2.1.9
   (R)-2,3-Dihydroxy-3-methylbutanoate => 3-methyl-2-oxobutanoate + H2O  (cytosol)
   Genes: 745022.3.706.peg

5. 3-methyl-2-oxobutanoate synthase, EC 2.3.3.13, 4.1.3.12
   3-Carboxy-3-hydroxy-4-methylpentanoate + CoA + H+ <=> 3-methyl-2-oxobutanoate + Acetyl-CoA + H2O  (cytosol)
   Genes: 745022.3.2908.peg

6. Valine Transaminase, EC 2.6.1.42, 2.6.1.6
   2-Oxoglutarate + L-valine <=> 3-methyl-2-oxobutanoate + L-glutamate  (cytosol)
   Genes: 745022.3.705_18.peg

7. Valine-pyruvate aminotransferase, reversible, EC 2.6.1.66
   Pyruvate + L-valine <=> 3-methyl-2-oxobutanoate + L-alanine  (cytosol)
   Genes: 745022.3.478.peg

8. Isoleucine Transaminase, EC 2.6.1.42
   2-Oxoglutarate + L-isoleucine <=> 3-methyl-2-oxopentanoate + L-glutamate  (cytosol)
   Genes: 745022.3.705_18.peg

9. 2-oxoisovalerate dehydrogenase (acylating; 3-methyl-2-oxopentanoate), EC 1.2.1.25
   3-methyl-2-oxopentanoate + CoA + NAD+ => 2-methylbutanoyl-CoA(4-) + CO2 + NADH  (cytosol)

10. (S)-2-methylbutanoyl-coa[c]:acceptor 2,3-oxidoreductase, EC 1.3.8.1, 1.3.8.7, 1.3.99.12
   2-methylbutanoyl-CoA(4-) + FAD <=> 2-methylcrotonoyl-CoA(4-) + FADH2  (cytosol)
   Genes: SEEM954_RS30980

11. (S)-2-methylbutanoyl-CoA:oxygen 2,3-oxidoreductase, EC 1.3.8.1
   2 2-methylbutanoyl-CoA(4-) + O2 => 2 2-methylcrotonoyl-CoA(4-) + 2 H2O  (cytosol)
   Genes: SEEM954_RS27245

12. Leucine Transaminase, EC 2.6.1.42, 2.6.1.6, 2.6.1.67
   2-Oxoglutarate + L-leucine <=> 4-methyl-2-oxopentanoate + L-glutamate  (cytosol)
   Genes: 745022.3.705_18.peg

13. 2-oxoisovalerate dehydrogenase (acylating; 4-methyl-2-oxopentaoate), EC 1.2.1.25
   4-methyl-2-oxopentanoate + CoA + NAD+ <=> CO2 + Isovaleryl-CoA + NADH  (cytosol)

14. 3 hydroxyisobutyrate dehydrogenase, EC 1.1.1.31
   3-hydroxy-2-methylpropanoate + NAD+ => 2-methyl-3-oxopropanoate + H+ + NADH  (cytosol)
   Genes: WP_000206958.1 or (SEEM954_RS25725 or SEEM954_RS38860) or WP_000206958.1

15. (2R,3S)-3-methylmalate:NAD+ oxidoreductase
   D-erythro-3-Methylmalate + NAD+ => 2-Oxobutanoate + CO2 + NADH  (cytosol)
   Genes: 745022.3.2907.peg

16. (S)-2-Aceto-2-hydroxybutanoate pyruvate-lyase (carboxylating), EC 2.2.1.6
   2-Oxobutanoate + Hydroxy ethyl Thiamin diphosphate <=> (S)-2-Aceto-2-hydroxybutanoate + Thiamine diphosphate  (cytosol)
   Genes: 745022.3.2910_6.peg or 745022.3.2911_7.peg or 745022.3.610_7.peg or 745022.3.611_6.peg or 745022.3.703_6.peg or 745022.3.704_7.peg

17. (S)-2-Aceto-2-hydroxybutanoate isomerase, EC 1.1.1.86, 5.4.99.3
   (S)-2-Aceto-2-hydroxybutanoate <=> (R)-3-Hydroxy-3-methyl-2-oxopentanoate  (cytosol)
   Genes: (SEEM954_RS25380 or WP_000024934.1) or (SEEM954_RS25380 or WP_000024934.1)

18. (R)-2,3-Dihydroxy-3-methylpentanoate:NADP+ oxidoreductase, EC 1.1.1.86
   (R)-2,3-Dihydroxy-3-methylpentanoate + NADP+ <=> (R)-3-Hydroxy-3-methyl-2-oxopentanoate + H+ + NADPH  (cytosol)
   Genes: (WP_000024934.1 or SEEM954_RS25380) or (WP_000024934.1 or SEEM954_RS25380)

19. ketol-acid reductoisomerase (2-Acetolactate), EC 1.1.1.86
   (S)-2-Aceto-2-hydroxybutanoate + H+ + NADPH <=> (R)-2,3-Dihydroxy-3-methylpentanoate + NADP+  (cytosol)
   Genes: 745022.3.711.peg

20. Dihydroxy-acid dehydratase (2,3-dihydroxy-3-methylpentanoate), EC 4.2.1.9
   (R)-2,3-Dihydroxy-3-methylpentanoate => 3-methyl-2-oxopentanoate + H2O  (cytosol)
   Genes: 745022.3.706.peg

21. pyruvatethiamin diphosphate acetaldehydetransferase, EC 2.2.1.6
   H+ + Pyruvate + Thiamine diphosphate => CO2 + Hydroxy ethyl Thiamin diphosphate  (cytosol)
   Genes: SEEM954_RS38950 or ((SEEM954_RS25335 or SEEM954_RS35805 or SEEM954_RS24885) and (SEEM954_RS24880 or SEEM954_RS25340 or WP_001563086.1 or SEEM954_RS35810)) or SEEM954_RS35985 or WP_000168439.1 or SEEM954_RS38950

22. 2-Acetolactate pyruvate-lyase (carboxylating), EC 2.2.1.6
   (S)-2-Acetolactate + Thiamine diphosphate <=> Hydroxy ethyl Thiamin diphosphate + Pyruvate  (cytosol)
   Genes: 745022.3.2910_6.peg or 745022.3.2911_7.peg or 745022.3.610_7.peg or 745022.3.611_6.peg or 745022.3.703_6.peg or 745022.3.704_7.peg

23. acetolactate synthase, EC 2.2.1.6
   H+ + 2 Pyruvate => (S)-2-Acetolactate + CO2  (cytosol)
   Genes: WP_000168439.1

24. (S)-2-Acetolactate isomerase, EC 5.4.99.3, 1.1.1.86
   (S)-2-Acetolactate <=> 2-Oxo-3-hydroxyisovalerate  (cytosol)
   Genes: 745022.3.711.peg

25. ketol-acid reductoisomerase (2,3-dihydroxy-3-methylbutanoate), EC 1.1.1.86
   (R)-2,3-Dihydroxy-3-methylbutanoate + NADP+ <=> 2-Oxo-3-hydroxyisovalerate + H+ + NADPH  (cytosol)
   Genes: 745022.3.711.peg

26. ketol-acid reductoisomerase (2,3-dihydroxy-3-methylbutanoate), EC 1.1.1.86
   (R)-2,3-Dihydroxy-3-methylbutanoate + NADP+ <=> (S)-2-Acetolactate + H+ + NADPH  (cytosol)
   Genes: 745022.3.711.peg

27. Lipoamide synthase, EC 1.2.4.1
   S-Acetyldihydrolipoamide + Thiamine diphosphate => Hydroxy ethyl Thiamin diphosphate + lipoamide  (cytosol)
   Genes: SEEM954_RS35985

28. 3-isopropylmalate dehydrogenase (EC 1.1.1.85)
   3-Carboxy-2-hydroxy-4-methylpentanoate + NAD+ <=> 3-Carboxy-4-methyl-2-oxopentanoate + H+ + NADH  (cytosol)
   Genes: 745022.3.2907.peg

29. 2-Oxo-4-methyl-3-carboxypentanoate decarboxylation, EC 1.1.1.85
   3-Carboxy-4-methyl-2-oxopentanoate + H+ => 4-methyl-2-oxopentanoate + CO2  (cytosol)

30. 3-isopropylmalate dehydratase, EC 4.2.1.33
   3-Carboxy-2-hydroxy-4-methylpentanoate <=> 2-Isopropylmaleate + H2O  (cytosol)
   Genes: 745022.3.2905_16.peg or 745022.3.2906_15.peg

31. 2-isopropylmalate hydratase, EC 4.2.1.33
   2-Isopropylmaleate + H2O <=> 3-Carboxy-3-hydroxy-4-methylpentanoate  (cytosol)
   Genes: 745022.3.2905_16.peg or 745022.3.2906_15.peg

32. 2-Methylacetyl-CoA thiolase, EC 2.3.1.16
   2-methylacetoacetyl-CoA(4-) + CoA => Acetyl-CoA + Propanoyl-CoA  (cytosol)
   Genes: SEEM954_RS25720 or SEEM954_RS38865

33. (2R,3S)-2-methylmalyl-CoA hydro-lyase (2-methylfumaryl-CoA-forming)
   L-erythro-3-Methylmalyl-CoA <=> H2O + H+ + Mesaconyl-CoA  (cytosol)
   Genes: SEEM954_RS25725 or SEEM954_RS38860

34. methylmalonate-semialdehyde dehydrogenase (propanol), EC 1.2.1.27
   CoA + NAD+ + Propanal => H+ + NADH + Propanoyl-CoA  (cytosol)
   Genes: SEEM954_RS37345